GCF_000349945.1 (allons42/eBiota): Amino Acid Metabolism
Organism: an organism or community that the file does not name
6 reactions and 7 genes.
The model file names no subsystems; reactions are grouped by the subsystem or pathway that their identifiers have in BiGG, VMH, KEGG or MetaCyc, so a group may be only a fragment of its pathway.

1. L-alanine dehydrogenase (ALAD_L), EC 1.4.1.1
   L-Alanine + H2O + NAD+ => H+ + NADH + Ammonium + Pyruvate  (cytosol)
   Genes: WP_015437760.1 or WP_015452172.1

2. Phenylacetate-CoA ligase (hydroxyphenylacetate) (PACCOAL2), EC 6.2.1.-
   ATP + CoA + 4-Hydroxyphenylacetate => AMP + Diphosphate + 4 Hydroxyphenylacetyl CoA C29H42N7O18P3S  (cytosol)
   Genes: WP_015437608.1 or WP_015451798.1

3. Phenylacetate-CoA ligase (indoleacetate) (PACCOAL3)
   ATP + CoA + Indole 3 acetate => AMP + Diphosphate + S-2-(indol-3-yl)acetyl-CoA  (cytosol)
   Genes: WP_015437608.1 or WP_015451798.1

4. Pyridoxal-5-phosphate synthase (PLPS)
   Glyceraldehyde 3-phosphate + L-Glutamine + Alpha-D-Ribose 5-phosphate => L-Glutamate + H+ + 3 H2O + Phosphate + Pyridoxal 5'-phosphate  (cytosol)

5. Ornithine transacetylase (ORNTAC), EC 2.3.1.35
   N2-Acetyl-L-ornithine + L-Glutamate <=> N-Acetyl-L-glutamate + Ornithine  (cytosol)
   Genes: WP_015437301.1 or WP_041656204.1

6. PUTA3, EC 1.2.1.88
   L-Glutamate 5-semialdehyde + H2O + NAD+ => L-Glutamate + 2 H+ + NADH  (cytosol)
   Genes: WP_015434063.1

Genes: WP_015437760.1, WP_015452172.1, WP_015437301.1, WP_041656204.1, WP_015437608.1, WP_015451798.1, WP_015434063.1